LWP-GS in an organism or community that the file does not name
Subsystem of protein (wtscott31/megasphaera-mjr8396c-gem), a genome-scale metabolic model of an organism or community that the file does not name. It holds 3 reactions and 2 genes.

reaction | equation | compartment | EC | gene rule | PMID
Formate:tetrahydrofolate ligase (ADP-forming) | ATP + Formate + Tetrahydrofolate → Phosphate + ADP + 10-Formyltetrahydrofolate | cytosol | 6.3.4.3 | WP_034984144.1 | -
5,10-Methenyltetrahydrofolate 5-hydrolase(decyclizing) | H2O + 5-10-Methenyltetrahydrofolate ⇌ H+ + 10-Formyltetrahydrofolate | cytosol | 3.5.4.9 | WP_021913626.1 | -
5,10-methylenetetrahydrofolate:NADP+ oxidoreductase | NADP + 5-10-Methylenetetrahydrofolate ⇌ NADPH + 5-10-Methenyltetrahydrofolate | cytosol | 1.5.1.5 | WP_021913626.1 | -

Genes: WP_034984144.1, WP_021913626.1